Phosphatidylethanolamine Biosynthesis PE(22:0/18:3(6Z,9Z,12Z)) (SMP0167026, PW168695)

Organism: Rattus norvegicus
Category: Metabolite Pathway / Metabolic
Propagated by homology from SMP0015644

Description
Phosphatidylethanolamines (PE) are a class of phospholipids that incorporate a phosphoric acid headgroup into a diacylglycerol backbone. They are the second most abundant phospholipid in eukaryotic cell membranes, and contrary to phosphatidylcholine, it is concentrated with phosphatidylserine in the cell membrane's inner leaflet. In Homo sapiens, there exist two phosphatidylethanolamine biosynthesis pathways. In the visualization, all enzymes that are dark green in colour are membrane-localized. The first pathway synthesizes phosphatidylethanolamine from ethanolamine via the Kennedy pathway. First, the cytosol-localized enzyme choline/ethanolamine kinase catalyzes the conversion of choline into phosphocholine. Second, choline-phosphate cytidylyltransferase, localized to the endoplasmic reticulum membrane, catalyzes the conversion of phosphocholine to CDP-choline. Last, choline/ethanolaminephosphotransferase catalyzes phosphatidylcholine biosynthesis from CDP-choline. It requires either magnesium or manganese ions as cofactors. Phosphatidylethanolamine is also synthesized from phosphatidylserine at the mitochondrial inner membrane by phosphatidylserine decarboxylase. Phosphatidylserine, itself, is synthesized using a base-exchange reaction with phosphatidylcholine. This reaction is catalyzed by phosphatidylserine synthase which is located in the endoplasmic reticulum membrane.

Reactions among these elements
1. Ethanolamine + Adenosine triphosphate => O-Phosphoethanolamine + Adenosine diphosphate + Hydrogen Ion; catalyst: Choline/ethanolamine kinase (Chka)
2. CDP-ethanolamine + DG(22:0/18:3(6Z,9Z,12Z)/0:0) => Cytidine monophosphate + PE(22:0/18:3(6Z,9Z,12Z)); catalyst: Choline/ethanolaminephosphotransferase
3. PC(22:0/18:3(6Z,9Z,12Z)) + L-Serine => Choline + PS(22:0/18:3(6Z,9Z,12Z)); catalyst: Phosphatidylserine synthase
4. PS(22:0/18:3(6Z,9Z,12Z)) => PE(22:0/18:3(6Z,9Z,12Z)) + Carbon dioxide; catalyst: Phosphatidylserine decarboxylase

Proteins
Choline/ethanolamine kinase; Choline-phosphate cytidylyltransferase B; PhosphatidylSerine SYnthase; Choline/EthanolaminePhosphoTransferase

Genes in the diagram
Etnk2, Pcyt1b, Ptdss1, Pisd, Selenoi

Metabolites
Adenosine diphosphate; Adenosine triphosphate; Carbon dioxide; CDP-ethanolamine; Choline; Cytidine monophosphate; Cytidine triphosphate; DG(22:0/18:3(6Z,9Z,12Z)/0:0); Ethanolamine; Hydrogen Ion; L-Serine; O-Phosphoethanolamine; PC(22:0/18:3(6Z,9Z,12Z)); PE(22:0/18:3(6Z,9Z,12Z)); Phosphatidylcholine; PS(22:0/18:3(6Z,9Z,12Z)); Pyrophosphate

References
PMID 15057822, PMID 15632090, PMID 22673903